1732.0 (lanl/friendlyNets): One carbon pool by folate
Organism: Eubacterium oxidoreducens
10 reactions and 8 genes.
The model file names no subsystems; reactions are grouped by the subsystem or pathway that their identifiers have in BiGG, VMH, KEGG or MetaCyc, so a group may be only a fragment of its pathway.

1. 5-methyltetrahydrofolate:NADP+ oxidoreductase (rxn00910_c0), EC 1.5.1.20
   5-Methyltetrahydrofolate + NADP ⇌ 5-10-Methylenetetrahydrofolate + NADPH + H+  (cytosol)
   Genes: SDB12620.1

2. 5,10-methylenetetrahydrofolate:NADP+ oxidoreductase (rxn00907_c0), EC 1.5.1.5
   NADP + 5-10-Methylenetetrahydrofolate ⇌ 5-10-Methenyltetrahydrofolate + NADPH  (cytosol)
   Genes: SDB15865.1

3. 5,10-Methenyltetrahydrofolate 5-hydrolase(decyclizing) (rxn01211_c0), EC 3.5.4.9
   H2O + 5-10-Methenyltetrahydrofolate ⇌ H+ + 10-Formyltetrahydrofolate  (cytosol)
   Genes: SDB15865.1

4. 5-Formiminotetrahydrofolate ammonia-lyase (cyclizing) (rxn01654_c0), EC 4.3.1.4
   NH3 + 5-10-Methenyltetrahydrofolate → 5-Formiminotetrahydrofolate + 2 H+  (cytosol)
   Genes: SDB15854.1

5. rxn03005 (rxn03005_c0), EC 2.1.2.2
   N-Formyl-GAR + 2 H+ + Tetrahydrofolate ⇌ GAR + H2O + 5-10-Methenyltetrahydrofolate  (cytosol)
   Genes: SDB26575.1

6. S-Aminomethyldihydrolipoylprotein:(6S)-tetrahydrofolate aminomethyltransferase (ammonia-forming) (rxn01652_c0), EC 2.1.2.10
   H2O + 5-10-Methenyltetrahydrofolate ⇌ H+ + 5-Formyltetrahydrofolate  (cytosol)
   Genes: SDB26756.1

7. 5-Formyltetrahydrofolate cyclo-ligase (ADP-forming) (rxn01653_c0), EC 6.3.3.2
   5-Formyltetrahydrofolate + ATP → ADP + Phosphate + 5-10-Methenyltetrahydrofolate  (cytosol)
   Genes: SDB05998.1

8. Formate:tetrahydrofolate ligase (ADP-forming) (rxn00690_c0), EC 6.3.4.3
   ATP + Formate + Tetrahydrofolate → ADP + Phosphate + 10-Formyltetrahydrofolate  (cytosol)
   Genes: SDB15737.1

9. 5,6,7,8-Tetrahydrofolate:NADP+ oxidoreductase (rxn00686_c0), EC 1.5.1.3
   NADP + Tetrahydrofolate ⇌ NADPH + H+ + Dihydrofolate  (cytosol)
   Genes: SDB26286.1

10. Dihydrofolate:NADP+ oxidoreductase (rxn01602_c0), EC 1.5.1.3
   Dihydrofolate + NADP ⇌ Folate + NADPH + H+  (cytosol)
   Genes: SDB26286.1